One subsystem of AGORA 1.03 Bacteroides ureolyticus DSM 20703, a genome-scale metabolic model of Bacteroides ureolyticus DSM 20703: 3 reactions and 2 genes.

1. ATP:(R)-Glycerate 3-Phosphotransferase Ec:2.7.1.31
   ATP + D-glycerate -> 3-Phospho-D-glycerate + ADP + H+  (cytosol)
   Genes: g.29563.CDS.1356

2. Isocitrate:NADP+ Oxidoreductase (Decarboxylating) Ec:1.1.1.42
   Isocitrate + NADP+ <-> oxalatosuccinate(3-) + H+ + NADPH  (cytosol)
   Genes: g.29563.CDS.1571

3. Oxalosuccinate:NADP+ Oxidoreductase (Decarboxylating) Ec:1.1.1.42
   oxalatosuccinate(3-) + H+ -> 2-Oxoglutarate + CO2  (cytosol)
   Genes: g.29563.CDS.1571

Genes: g.29563.CDS.1571, g.29563.CDS.1356

Subsystem: Unassigned